MetaCyc:nitrogen remobilization from senescing leaves in an organism or community that the file does not name
Subsystem of Model Exported from COBRA Toolbox (emilpaulitz/PCM), a genome-scale metabolic model of an organism or community that the file does not name. It holds 6 reactions and 4 genes.

1. L-glutamate:ferredoxin oxidoreductase (transaminating), EC 1.4.7.1
   alpha-Ketoglutarate, 2-Oxoglutarate + Glutamine + 2 H+, proton + 2 Reduced ferredoxin + 0.30047 prot_G00603 → 2 Glutamate + 2 Oxidized ferredoxin  (chloroplast)
   Genes: ATN13_2G40270

2. L-glutamate:ferredoxin oxidoreductase (transaminating), EC 1.4.7.1
   alpha-Ketoglutarate, 2-Oxoglutarate + Glutamine + 2 H+, proton + 2 Reduced ferredoxin + 0.298901 prot_G01294 → 2 Glutamate + 2 Oxidized ferredoxin  (chloroplast)
   Genes: ATN13_5G13020

3. L-glutamate:ferredoxin oxidoreductase (transaminating), EC 1.4.7.1
   alpha-Ketoglutarate, 2-Oxoglutarate + Glutamine + 2 H+, proton + 2 Reduced ferredoxin + 0.409501 prot_G01546 → 2 Glutamate + 2 Oxidized ferredoxin  (chloroplast)
   Genes: ATN13_5G52560

4. acetyl-CoA:oxaloacetate C-acetyltransferase (thioester-hydrolysing), EC 2.3.3.1, 2.3.3.3, 2.3.3.5, 2.3.3.16
   H2O, water + [FA0705] CoA 2:0 [Acetyl coenzyme A] + Oxaloacetate + 0.447201 prot_standard → H+, proton + Citrate + CoA  (chloroplast)

5. citrate hydro-lyase (cis-aconitate-forming), EC 4.2.1.3
   Citrate + 4.73255 prot_G00634 → H2O, water + cis-Aconitate  (chloroplast)
   Genes: ATN13_2G13780

6. citrate hydro-lyase (cis-aconitate-forming) (reversible), EC 4.2.1.3
   H2O, water + cis-Aconitate + 4.82356 prot_G00634 → Citrate  (chloroplast)
   Genes: ATN13_2G13780

Genes: ATN13_2G40270, ATN13_5G13020, ATN13_5G52560, ATN13_2G13780